# Monobactam biosynthesis - Streptococcus agalactiae COH1
KEGG pathway sagt00261
Organism: Streptococcus agalactiae COH1 (Prokaryotes > Bacteria > Bacilli > Streptococcus)
Genes are placed on KEGG's reference pathway by orthology. The organism may not use every step.
Class: Metabolism > Biosynthesis of other secondary metabolites

[Reactions]
- L-Aspartate => 4-Phospho-L-aspartate. ATP + L-Aspartate <=> ADP + 4-Phospho-L-aspartate (R00480, EC 2.7.2.4). Catalysed by aspartate kinase: GBSCOH1_0320.

[Other genes on the map]
- GBSCOH1_0961: aspartate-semialdehyde dehydrogenase [K00133; EC 1.2.1.11]
